pentose phosphate pathway (non-oxidative branch) in an organism or community that the file does not name
Subsystem of 382_genome (pavan-kumar-s/community_modelling), a genome-scale metabolic model of an organism or community that the file does not name. It holds 13 reactions and 7 genes.

- ribose-5-phosphate <-> D-Ribulose5-phosphate in the cytosol. D-ribose-5-phosphate aldose-ketose-isomerase (EC 5.3.1.6), encoded by NODE_1_1560562_1559915.
- D-Ribulose5-phosphate <-> D-Xylulose5-phosphate in the cytosol. D-Ribulose-5-phosphate 3-epimerase (EC 5.1.3.1), encoded by NODE_1_2054104_2053430.
- D-fructose-6-phosphate + Glyceraldehyde3-phosphate <-> D-Xylulose5-phosphate + D-Erythrose4-phosphate in the cytosol. D-Fructose 6-phosphate:D-glyceraldehyde-3-phosphate glycolaldehyde transferase (EC 2.2.1.1), encoded by NODE_1_1581918_1579963 or NODE_1_2579958_2581895 or NODE_1_1099873_1101819.
- Glyceraldehyde3-phosphate + Sedoheptulose7-phosphate <-> ribose-5-phosphate + D-Xylulose5-phosphate in the cytosol. Sedoheptulose-7-phosphate:D-glyceraldehyde-3-phosphate glycolaldehyde transferase (EC 2.2.1.1), encoded by NODE_1_1581918_1579963 or NODE_1_2579958_2581895 or NODE_1_1099873_1101819.
- ribose-5-phosphate + Aminofructose 6-phosphate <-> Sedoheptulose7-phosphate + Iminoerythrose 4-phosphate in the cytosol. sedoheptulose-7-phosphate:D-glyceraldehyde-3-phosphate glycolaldehydetransferase (EC 2.2.1.1), encoded by NODE_1_1581918_1579963 or NODE_1_2579958_2581895 or NODE_1_1099873_1101819.
- Glyceraldehyde3-phosphate + Sedoheptulose7-phosphate <-> D-fructose-6-phosphate + D-Erythrose4-phosphate in the cytosol. sedoheptulose-7-phosphate:D-glyceraldehyde-3-phosphate glyceronetransferase (EC 2.2.1.2), encoded by NODE_1_3293457_3294407 or NODE_1_1098900_1099847.
- Glyceraldehyde3-phosphate + 6-O-phosphonato-beta-D-fructofuranose <-> D-Xylulose5-phosphate + D-Erythrose4-phosphate in the cytosol. beta-D-Fructose 6-phosphate:D-glyceraldehyde-3-phosphate glycolaldehyde transferase (EC 2.2.1.1), encoded by NODE_1_1581918_1579963 or NODE_1_2579958_2581895 or NODE_1_1099873_1101819.
- TPP + D-Xylulose5-phosphate <-> Glyceraldehyde3-phosphate + 2-(1,2-Dihydroxyethyl)-TPP in the cytosol. D-xylulose-5-phosphate:thiamin diphosphate glycolaldehydetransferase (EC 2.2.1.1), encoded by NODE_1_1581918_1579963 or NODE_1_2579958_2581895 or NODE_1_1099873_1101819.
- Glyceraldehyde3-phosphate + Sedoheptulose7-phosphate <-> D-Xylulose5-phosphate + alpha-D-Ribose 5-phosphate in the cytosol. Sedoheptulose-7-phosphate:D-glyceraldehyde-3-phosphate glycolaldehyde transferase (EC 2.2.1.1), encoded by NODE_1_1581918_1579963 or NODE_1_2579958_2581895 or NODE_1_1099873_1101819.
- alpha-D-Ribose 5-phosphate <-> D-Ribulose5-phosphate in the cytosol. D-ribose-5-phosphate aldose-ketose-isomerase (EC 5.3.1.6), encoded by NODE_1_1560562_1559915.
- Aminofructose 6-phosphate + alpha-D-Ribose 5-phosphate <-> Sedoheptulose7-phosphate + Iminoerythrose 4-phosphate in the cytosol. sedoheptulose-7-phosphate:D-glyceraldehyde-3-phosphate glycolaldehydetransferase (EC 2.2.1.1), encoded by NODE_1_1581918_1579963 or NODE_1_2579958_2581895 or NODE_1_1099873_1101819.
- TPP + Sedoheptulose7-phosphate <-> ribose-5-phosphate + 2-(1,2-Dihydroxyethyl)-TPP in the cytosol. D-Sedoheptulose-7-phosphate:thiamin diphosphate glycolaldehydetransferase (EC 2.2.1.1), encoded by NODE_1_1581918_1579963 or NODE_1_2579958_2581895 or NODE_1_1099873_1101819.
- TPP + Sedoheptulose7-phosphate <-> 2-(1,2-Dihydroxyethyl)-TPP + alpha-D-Ribose 5-phosphate in the cytosol. D-Sedoheptulose-7-phosphate:thiamin diphosphate glycolaldehydetransferase (EC 2.2.1.1), encoded by NODE_1_1581918_1579963 or NODE_1_2579958_2581895 or NODE_1_1099873_1101819.